One subsystem of blankName (saracardoso/Metabolic_Models), a genome-scale metabolic model of Homo sapiens: 4 reactions and 2 genes.

1. Protoporphyrinogen Oxidase, Mitochondrial, EC 1.3.3.4
   3 O2 + 2 protoporphyrinogen IX -> 6 H2O + 2 protoporphyrin  (mitochondria)
   Genes: PPOX
   Evidence: PMID 8771201
   MetaNetX MNXR103128 Closed in the default model.

2. Ferrochelatase, Mitochondrial, EC 4.99.1.1
   Fe2+ + protoporphyrin -> 2 H+ + heme  (mitochondria)
   Genes: FECH
   Evidence: PMID 7983009
   Rhea 22586, 22584; MetaNetX MNXR99471 Closed in the default model.

3. Protoporphyrinogen Oxidase (Aerobic)
   1.5 O2 + protoporphyrinogen IX -> 3 H2O + protoporphyrin  (cytosol)
   Evidence: PMID 21749716
   MetaNetX MNXR103128 Closed in the default model.

4. Ferrochelatase, Cytosol
   Fe2+ + protoporphyrin -> 2 H+ + heme  (cytosol)
   Evidence: PMID 21749716
   MetaNetX MNXR99471

Subsystem: Heme synthesis